# Teichoic acid biosynthesis - Corynebacterium diphtheriae CDCE 8392
KEGG pathway cdd00552
Organism: Corynebacterium diphtheriae CDCE 8392 (Prokaryotes > Bacteria > Actinomycetota > Corynebacterium)
Derived from the reference map by orthology, which does not show that the pathway is active here.
Class: Metabolism > Glycan biosynthesis and metabolism

Reactions
  di-trans,poly-cis-Undecaprenyl diphosphate => di-trans,poly-cis-Undecaprenyl phosphate. di-trans,poly-cis-Undecaprenyl diphosphate + H2O <=> di-trans,poly-cis-Undecaprenyl phosphate + Orthophosphate (R05627, EC 3.6.1.27). Catalysed by undecaprenyl-diphosphatase: CDCE8392_1163.
  UDP-N-acetyl-D-glucosamine + di-trans,poly-cis-Undecaprenyl phosphate => N-Acetyl-alpha-D-glucosaminyl-diphospho-ditrans,octacis-undecaprenol. UDP-N-acetyl-D-glucosamine + di-trans,poly-cis-Undecaprenyl phosphate <=> N-Acetyl-alpha-D-glucosaminyl-diphospho-ditrans,octacis-undecaprenol + UMP (R12859, EC 2.7.8.33). Catalysed by UDP-GlcNAc:undecaprenyl-phosphate/decaprenyl-phosphate GlcNAc-1-phosphate transferase: rfe (CDCE8392_0949).
